Model Exported from COBRA Toolbox (emilpaulitz/PCM): Reactions with no subsystem (part 6 of 14)
Organism: Arabidopsis thaliana
2315 reactions and 1010 genes.

- pmet_cplx4_m [mitochondrion] + 0.00066138 prot_P60620 [cytosol] + 0.00066138 prot_P93285 [cytosol] + 0.00066138 prot_Q9LW15 [cytosol] + 0.00066138 prot_Q9SZT8 [cytosol] + 0.00066138 prot_Q9FLK2 [cytosol] + 0.00066138 prot_Q9SUD3 [cytosol] -> 2 H2O [mitochondrion] + 4 H+ [intermembraneSpace] + 4 Oxidized cytochrome c [mitochondrion]. Cytc oxidase (No17), encoded by cox1 [ATMG01360] and cox2 [ATMG00160] and AT3G15640 and AT5G61310 and AT4G37380 and AT4G28060.
- pmet_cplx4_m [mitochondrion] + 0.00066138 prot_P60620 [cytosol] + 0.00066138 prot_P93285 [cytosol] + 0.00066138 prot_Q9SZT8 [cytosol] + 0.00066138 prot_Q9SSB8 [cytosol] + 0.00066138 prot_Q9FLK2 [cytosol] + 0.00066138 prot_Q9SUD3 [cytosol] -> 2 H2O [mitochondrion] + 4 H+ [intermembraneSpace] + 4 Oxidized cytochrome c [mitochondrion]. Cytc oxidase (No18), encoded by cox1 [ATMG01360] and cox2 [ATMG00160] and AT1G80230 and AT5G61310 and AT4G37380 and AT4G28060.
- pmet_cplx3_m [mitochondrion] + 0.00019841 prot_Q42290 [cytosol] + 0.00019841 prot_Q9LK29 [cytosol] + 0.00019841 prot_Q9LXJ2 [cytosol] + 0.00019841 prot_Q9LYR2 [cytosol] + 0.00019841 prot_Q9SG91 [cytosol] + 0.00019841 prot_O04308 [cytosol] + 0.00019841 prot_Q0WWE3 [cytosol] + 0.00019841 prot_F4JWS8 [cytosol] -> Ubiquinone [mitochondrion] + 4 H+ [intermembraneSpace] + 2 Reduced cytochrome c [mitochondrion]. Cytc reductase (No52), encoded by MPPalpha [AT3G16480] and MPPBETA [AT3G02090] and AT3G27240 and AT5G13440 and AT1G15120 and AT5G25450 and AT3G10860 and AT3G52730.
- pmet_cplx3_m [mitochondrion] + 0.00019841 prot_P42792 [cytosol] + 0.00019841 prot_Q42290 [cytosol] + 0.00019841 prot_Q9LXJ2 [cytosol] + 0.00019841 prot_Q9LYR2 [cytosol] + 0.00019841 prot_Q9SG91 [cytosol] + 0.00019841 prot_Q9ZU25 [cytosol] + 0.00019841 prot_Q9FKS5 [cytosol] + 0.00019841 prot_Q0WWE3 [cytosol] + 0.00019841 prot_F4JWS8 [cytosol] -> Ubiquinone [mitochondrion] + 4 H+ [intermembraneSpace] + 2 Reduced cytochrome c [mitochondrion]. Cytc reductase (No53), encoded by AT1G51980 and MPPBETA [AT3G02090] and AT2G07727 and AT5G40810 and AT5G13440 and AT1G15120 and AT5G25450 and AT3G10860 and AT3G52730.
- pmet_cplx3_m [mitochondrion] + 0.00019841 prot_P42792 [cytosol] + 0.00019841 prot_Q42290 [cytosol] + 0.00019841 prot_Q9LXJ2 [cytosol] + 0.00019841 prot_Q9LYR2 [cytosol] + 0.00019841 prot_Q9SG91 [cytosol] + 0.00019841 prot_O04308 [cytosol] + 0.00019841 prot_Q9FKS5 [cytosol] + 0.00019841 prot_Q0WWE3 [cytosol] + 0.00019841 prot_F4JWS8 [cytosol] -> Ubiquinone [mitochondrion] + 4 H+ [intermembraneSpace] + 2 Reduced cytochrome c [mitochondrion]. Cytc reductase (No54), encoded by MPPalpha [AT3G16480] and MPPBETA [AT3G02090] and AT2G07727 and AT5G40810 and AT5G13440 and AT1G15120 and AT5G25450 and AT3G10860 and AT3G52730.
- pmet_cplx3_m [mitochondrion] + 0.00019841 prot_Q42290 [cytosol] + 0.00019841 prot_Q9LXJ2 [cytosol] + 0.00019841 prot_Q9LYR2 [cytosol] + 0.00019841 prot_Q9SG91 [cytosol] + 0.00019841 prot_Q9ZU25 [cytosol] + 0.00019841 prot_Q9FKS5 [cytosol] + 0.00019841 prot_Q0WWE3 [cytosol] + 0.00019841 prot_F4JWS8 [cytosol] -> Ubiquinone [mitochondrion] + 4 H+ [intermembraneSpace] + 2 Reduced cytochrome c [mitochondrion]. Cytc reductase (No55), encoded by AT1G51980 and MPPBETA [AT3G02090] and AT5G40810 and AT5G13440 and AT1G15120 and AT5G25450 and AT3G10860 and AT3G52730.
- pmet_cplx3_m [mitochondrion] + 0.00019841 prot_Q42290 [cytosol] + 0.00019841 prot_Q9LXJ2 [cytosol] + 0.00019841 prot_Q9LYR2 [cytosol] + 0.00019841 prot_Q9SG91 [cytosol] + 0.00019841 prot_O04308 [cytosol] + 0.00019841 prot_Q9FKS5 [cytosol] + 0.00019841 prot_Q0WWE3 [cytosol] + 0.00019841 prot_F4JWS8 [cytosol] -> Ubiquinone [mitochondrion] + 4 H+ [intermembraneSpace] + 2 Reduced cytochrome c [mitochondrion]. Cytc reductase (No56), encoded by MPPalpha [AT3G16480] and MPPBETA [AT3G02090] and AT5G40810 and AT5G13440 and AT1G15120 and AT5G25450 and AT3G10860 and AT3G52730.
- pmet_cplx3_m [mitochondrion] + 0.00019841 prot_P42792 [cytosol] + 0.00019841 prot_Q42290 [cytosol] + 0.00019841 prot_Q9LK29 [cytosol] + 0.00019841 prot_Q9LXJ2 [cytosol] + 0.00019841 prot_Q9SG91 [cytosol] + 0.00019841 prot_Q9ZU25 [cytosol] + 0.00019841 prot_Q94JS0 [cytosol] + 0.00019841 prot_Q0WWE3 [cytosol] + 0.00019841 prot_F4JWS8 [cytosol] -> Ubiquinone [mitochondrion] + 4 H+ [intermembraneSpace] + 2 Reduced cytochrome c [mitochondrion]. Cytc reductase (No57), encoded by AT1G51980 and MPPBETA [AT3G02090] and AT2G07727 and AT3G27240 and AT5G13430 and AT1G15120 and AT5G25450 and AT3G10860 and AT3G52730.
- pmet_cplx3_m [mitochondrion] + 0.00019841 prot_P42792 [cytosol] + 0.00019841 prot_Q42290 [cytosol] + 0.00019841 prot_Q9LK29 [cytosol] + 0.00019841 prot_Q9LXJ2 [cytosol] + 0.00019841 prot_Q9SG91 [cytosol] + 0.00019841 prot_O04308 [cytosol] + 0.00019841 prot_Q94JS0 [cytosol] + 0.00019841 prot_Q0WWE3 [cytosol] + 0.00019841 prot_F4JWS8 [cytosol] -> Ubiquinone [mitochondrion] + 4 H+ [intermembraneSpace] + 2 Reduced cytochrome c [mitochondrion]. Cytc reductase (No58), encoded by MPPalpha [AT3G16480] and MPPBETA [AT3G02090] and AT2G07727 and AT3G27240 and AT5G13430 and AT1G15120 and AT5G25450 and AT3G10860 and AT3G52730.
- pmet_cplx3_m [mitochondrion] + 0.00019841 prot_Q42290 [cytosol] + 0.00019841 prot_Q9LK29 [cytosol] + 0.00019841 prot_Q9LXJ2 [cytosol] + 0.00019841 prot_Q9SG91 [cytosol] + 0.00019841 prot_Q9ZU25 [cytosol] + 0.00019841 prot_Q94JS0 [cytosol] + 0.00019841 prot_Q0WWE3 [cytosol] + 0.00019841 prot_F4JWS8 [cytosol] -> Ubiquinone [mitochondrion] + 4 H+ [intermembraneSpace] + 2 Reduced cytochrome c [mitochondrion]. Cytc reductase (No59), encoded by AT1G51980 and MPPBETA [AT3G02090] and AT3G27240 and AT5G13430 and AT1G15120 and AT5G25450 and AT3G10860 and AT3G52730.
- pmet_cplx3_m [mitochondrion] + 0.00019841 prot_Q42290 [cytosol] + 0.00019841 prot_Q9LK29 [cytosol] + 0.00019841 prot_Q9LXJ2 [cytosol] + 0.00019841 prot_Q9SG91 [cytosol] + 0.00019841 prot_O04308 [cytosol] + 0.00019841 prot_Q94JS0 [cytosol] + 0.00019841 prot_Q0WWE3 [cytosol] + 0.00019841 prot_F4JWS8 [cytosol] -> Ubiquinone [mitochondrion] + 4 H+ [intermembraneSpace] + 2 Reduced cytochrome c [mitochondrion]. Cytc reductase (No60), encoded by MPPalpha [AT3G16480] and MPPBETA [AT3G02090] and AT3G27240 and AT5G13430 and AT1G15120 and AT5G25450 and AT3G10860 and AT3G52730.
- pmet_cplx3_m [mitochondrion] + 0.00019841 prot_P42792 [cytosol] + 0.00019841 prot_Q42290 [cytosol] + 0.00019841 prot_Q9LXJ2 [cytosol] + 0.00019841 prot_Q9SG91 [cytosol] + 0.00019841 prot_Q9ZU25 [cytosol] + 0.00019841 prot_Q9FKS5 [cytosol] + 0.00019841 prot_Q94JS0 [cytosol] + 0.00019841 prot_Q0WWE3 [cytosol] + 0.00019841 prot_F4JWS8 [cytosol] -> Ubiquinone [mitochondrion] + 4 H+ [intermembraneSpace] + 2 Reduced cytochrome c [mitochondrion]. Cytc reductase (No61), encoded by AT1G51980 and MPPBETA [AT3G02090] and AT2G07727 and AT5G40810 and AT5G13430 and AT1G15120 and AT5G25450 and AT3G10860 and AT3G52730.
- pmet_cplx3_m [mitochondrion] + 0.00019841 prot_P42792 [cytosol] + 0.00019841 prot_Q42290 [cytosol] + 0.00019841 prot_Q9LXJ2 [cytosol] + 0.00019841 prot_Q9SG91 [cytosol] + 0.00019841 prot_O04308 [cytosol] + 0.00019841 prot_Q9FKS5 [cytosol] + 0.00019841 prot_Q94JS0 [cytosol] + 0.00019841 prot_Q0WWE3 [cytosol] + 0.00019841 prot_F4JWS8 [cytosol] -> Ubiquinone [mitochondrion] + 4 H+ [intermembraneSpace] + 2 Reduced cytochrome c [mitochondrion]. Cytc reductase (No62), encoded by MPPalpha [AT3G16480] and MPPBETA [AT3G02090] and AT2G07727 and AT5G40810 and AT5G13430 and AT1G15120 and AT5G25450 and AT3G10860 and AT3G52730.
- pmet_cplx3_m [mitochondrion] + 0.00019841 prot_Q42290 [cytosol] + 0.00019841 prot_Q9LXJ2 [cytosol] + 0.00019841 prot_Q9SG91 [cytosol] + 0.00019841 prot_Q9ZU25 [cytosol] + 0.00019841 prot_Q9FKS5 [cytosol] + 0.00019841 prot_Q94JS0 [cytosol] + 0.00019841 prot_Q0WWE3 [cytosol] + 0.00019841 prot_F4JWS8 [cytosol] -> Ubiquinone [mitochondrion] + 4 H+ [intermembraneSpace] + 2 Reduced cytochrome c [mitochondrion]. Cytc reductase (No63), encoded by AT1G51980 and MPPBETA [AT3G02090] and AT5G40810 and AT5G13430 and AT1G15120 and AT5G25450 and AT3G10860 and AT3G52730.
- pmet_cplx3_m [mitochondrion] + 0.00019841 prot_Q42290 [cytosol] + 0.00019841 prot_Q9LXJ2 [cytosol] + 0.00019841 prot_Q9SG91 [cytosol] + 0.00019841 prot_O04308 [cytosol] + 0.00019841 prot_Q9FKS5 [cytosol] + 0.00019841 prot_Q94JS0 [cytosol] + 0.00019841 prot_Q0WWE3 [cytosol] + 0.00019841 prot_F4JWS8 [cytosol] -> Ubiquinone [mitochondrion] + 4 H+ [intermembraneSpace] + 2 Reduced cytochrome c [mitochondrion]. Cytc reductase (No64), encoded by MPPalpha [AT3G16480] and MPPBETA [AT3G02090] and AT5G40810 and AT5G13430 and AT1G15120 and AT5G25450 and AT3G10860 and AT3G52730.
- pmet_cplx3_m [mitochondrion] + 0.00019841 prot_P42792 [cytosol] + 0.00019841 prot_Q42290 [cytosol] + 0.00019841 prot_Q9LK29 [cytosol] + 0.00019841 prot_Q9LXJ2 [cytosol] + 0.00019841 prot_Q9LYR2 [cytosol] + 0.00019841 prot_Q9SJV7 [cytosol] + 0.00019841 prot_Q9ZU25 [cytosol] + 0.00019841 prot_F4JWS8 [cytosol] + 0.00019841 prot_Q9FLB7 [cytosol] -> Ubiquinone [mitochondrion] + 4 H+ [intermembraneSpace] + 2 Reduced cytochrome c [mitochondrion]. Cytc reductase (No97), encoded by AT1G51980 and MPPBETA [AT3G02090] and AT2G07727 and AT3G27240 and AT5G13440 and AT2G01090 and AT5G25450 and AT5G05370 and AT3G52730.
- pmet_cplx3_m [mitochondrion] + 0.00019841 prot_P42792 [cytosol] + 0.00019841 prot_Q42290 [cytosol] + 0.00019841 prot_Q9LK29 [cytosol] + 0.00019841 prot_Q9LXJ2 [cytosol] + 0.00019841 prot_Q9LYR2 [cytosol] + 0.00019841 prot_Q9SJV7 [cytosol] + 0.00019841 prot_O04308 [cytosol] + 0.00019841 prot_F4JWS8 [cytosol] + 0.00019841 prot_Q9FLB7 [cytosol] -> Ubiquinone [mitochondrion] + 4 H+ [intermembraneSpace] + 2 Reduced cytochrome c [mitochondrion]. Cytc reductase (No98), encoded by MPPalpha [AT3G16480] and MPPBETA [AT3G02090] and AT2G07727 and AT3G27240 and AT5G13440 and AT2G01090 and AT5G25450 and AT5G05370 and AT3G52730.
- pmet_cplx3_m [mitochondrion] + 0.00019841 prot_Q42290 [cytosol] + 0.00019841 prot_Q9LK29 [cytosol] + 0.00019841 prot_Q9LXJ2 [cytosol] + 0.00019841 prot_Q9LYR2 [cytosol] + 0.00019841 prot_Q9SJV7 [cytosol] + 0.00019841 prot_Q9ZU25 [cytosol] + 0.00019841 prot_F4JWS8 [cytosol] + 0.00019841 prot_Q9FLB7 [cytosol] -> Ubiquinone [mitochondrion] + 4 H+ [intermembraneSpace] + 2 Reduced cytochrome c [mitochondrion]. Cytc reductase (No99), encoded by AT1G51980 and MPPBETA [AT3G02090] and AT3G27240 and AT5G13440 and AT2G01090 and AT5G25450 and AT5G05370 and AT3G52730.
- pmet_cplx3_m [mitochondrion] + 0.00019841 prot_Q42290 [cytosol] + 0.00019841 prot_Q9LK29 [cytosol] + 0.00019841 prot_Q9LXJ2 [cytosol] + 0.00019841 prot_Q9LYR2 [cytosol] + 0.00019841 prot_Q9SJV7 [cytosol] + 0.00019841 prot_O04308 [cytosol] + 0.00019841 prot_F4JWS8 [cytosol] + 0.00019841 prot_Q9FLB7 [cytosol] -> Ubiquinone [mitochondrion] + 4 H+ [intermembraneSpace] + 2 Reduced cytochrome c [mitochondrion]. Cytc reductase (No100), encoded by MPPalpha [AT3G16480] and MPPBETA [AT3G02090] and AT3G27240 and AT5G13440 and AT2G01090 and AT5G25450 and AT5G05370 and AT3G52730.
- pmet_cplx3_m [mitochondrion] + 0.00019841 prot_P42792 [cytosol] + 0.00019841 prot_Q42290 [cytosol] + 0.00019841 prot_Q9LXJ2 [cytosol] + 0.00019841 prot_Q9LYR2 [cytosol] + 0.00019841 prot_Q9SJV7 [cytosol] + 0.00019841 prot_Q9ZU25 [cytosol] + 0.00019841 prot_Q9FKS5 [cytosol] + 0.00019841 prot_F4JWS8 [cytosol] + 0.00019841 prot_Q9FLB7 [cytosol] -> Ubiquinone [mitochondrion] + 4 H+ [intermembraneSpace] + 2 Reduced cytochrome c [mitochondrion]. Cytc reductase (No101), encoded by AT1G51980 and MPPBETA [AT3G02090] and AT2G07727 and AT5G40810 and AT5G13440 and AT2G01090 and AT5G25450 and AT5G05370 and AT3G52730.
- pmet_cplx3_m [mitochondrion] + 0.00019841 prot_P42792 [cytosol] + 0.00019841 prot_Q42290 [cytosol] + 0.00019841 prot_Q9LXJ2 [cytosol] + 0.00019841 prot_Q9LYR2 [cytosol] + 0.00019841 prot_Q9SJV7 [cytosol] + 0.00019841 prot_O04308 [cytosol] + 0.00019841 prot_Q9FKS5 [cytosol] + 0.00019841 prot_F4JWS8 [cytosol] + 0.00019841 prot_Q9FLB7 [cytosol] -> Ubiquinone [mitochondrion] + 4 H+ [intermembraneSpace] + 2 Reduced cytochrome c [mitochondrion]. Cytc reductase (No102), encoded by MPPalpha [AT3G16480] and MPPBETA [AT3G02090] and AT2G07727 and AT5G40810 and AT5G13440 and AT2G01090 and AT5G25450 and AT5G05370 and AT3G52730.
- pmet_cplx3_m [mitochondrion] + 0.00019841 prot_Q42290 [cytosol] + 0.00019841 prot_Q9LXJ2 [cytosol] + 0.00019841 prot_Q9LYR2 [cytosol] + 0.00019841 prot_Q9SJV7 [cytosol] + 0.00019841 prot_Q9ZU25 [cytosol] + 0.00019841 prot_Q9FKS5 [cytosol] + 0.00019841 prot_F4JWS8 [cytosol] + 0.00019841 prot_Q9FLB7 [cytosol] -> Ubiquinone [mitochondrion] + 4 H+ [intermembraneSpace] + 2 Reduced cytochrome c [mitochondrion]. Cytc reductase (No103), encoded by AT1G51980 and MPPBETA [AT3G02090] and AT5G40810 and AT5G13440 and AT2G01090 and AT5G25450 and AT5G05370 and AT3G52730.
- pmet_cplx3_m [mitochondrion] + 0.00019841 prot_Q42290 [cytosol] + 0.00019841 prot_Q9LXJ2 [cytosol] + 0.00019841 prot_Q9LYR2 [cytosol] + 0.00019841 prot_Q9SJV7 [cytosol] + 0.00019841 prot_O04308 [cytosol] + 0.00019841 prot_Q9FKS5 [cytosol] + 0.00019841 prot_F4JWS8 [cytosol] + 0.00019841 prot_Q9FLB7 [cytosol] -> Ubiquinone [mitochondrion] + 4 H+ [intermembraneSpace] + 2 Reduced cytochrome c [mitochondrion]. Cytc reductase (No104), encoded by MPPalpha [AT3G16480] and MPPBETA [AT3G02090] and AT5G40810 and AT5G13440 and AT2G01090 and AT5G25450 and AT5G05370 and AT3G52730.
- pmet_cplx3_m [mitochondrion] + 0.00019841 prot_P42792 [cytosol] + 0.00019841 prot_Q42290 [cytosol] + 0.00019841 prot_Q9LK29 [cytosol] + 0.00019841 prot_Q9LXJ2 [cytosol] + 0.00019841 prot_Q9SJV7 [cytosol] + 0.00019841 prot_Q9ZU25 [cytosol] + 0.00019841 prot_Q94JS0 [cytosol] + 0.00019841 prot_F4JWS8 [cytosol] + 0.00019841 prot_Q9FLB7 [cytosol] -> Ubiquinone [mitochondrion] + 4 H+ [intermembraneSpace] + 2 Reduced cytochrome c [mitochondrion]. Cytc reductase (No105), encoded by AT1G51980 and MPPBETA [AT3G02090] and AT2G07727 and AT3G27240 and AT5G13430 and AT2G01090 and AT5G25450 and AT5G05370 and AT3G52730.
- pmet_cplx3_m [mitochondrion] + 0.00019841 prot_P42792 [cytosol] + 0.00019841 prot_Q42290 [cytosol] + 0.00019841 prot_Q9LK29 [cytosol] + 0.00019841 prot_Q9LXJ2 [cytosol] + 0.00019841 prot_Q9SJV7 [cytosol] + 0.00019841 prot_O04308 [cytosol] + 0.00019841 prot_Q94JS0 [cytosol] + 0.00019841 prot_F4JWS8 [cytosol] + 0.00019841 prot_Q9FLB7 [cytosol] -> Ubiquinone [mitochondrion] + 4 H+ [intermembraneSpace] + 2 Reduced cytochrome c [mitochondrion]. Cytc reductase (No106), encoded by MPPalpha [AT3G16480] and MPPBETA [AT3G02090] and AT2G07727 and AT3G27240 and AT5G13430 and AT2G01090 and AT5G25450 and AT5G05370 and AT3G52730.
- pmet_cplx3_m [mitochondrion] + 0.00019841 prot_Q42290 [cytosol] + 0.00019841 prot_Q9LK29 [cytosol] + 0.00019841 prot_Q9LXJ2 [cytosol] + 0.00019841 prot_Q9SJV7 [cytosol] + 0.00019841 prot_Q9ZU25 [cytosol] + 0.00019841 prot_Q94JS0 [cytosol] + 0.00019841 prot_F4JWS8 [cytosol] + 0.00019841 prot_Q9FLB7 [cytosol] -> Ubiquinone [mitochondrion] + 4 H+ [intermembraneSpace] + 2 Reduced cytochrome c [mitochondrion]. Cytc reductase (No107), encoded by AT1G51980 and MPPBETA [AT3G02090] and AT3G27240 and AT5G13430 and AT2G01090 and AT5G25450 and AT5G05370 and AT3G52730.
- pmet_cplx3_m [mitochondrion] + 0.00019841 prot_Q42290 [cytosol] + 0.00019841 prot_Q9LK29 [cytosol] + 0.00019841 prot_Q9LXJ2 [cytosol] + 0.00019841 prot_Q9SJV7 [cytosol] + 0.00019841 prot_O04308 [cytosol] + 0.00019841 prot_Q94JS0 [cytosol] + 0.00019841 prot_F4JWS8 [cytosol] + 0.00019841 prot_Q9FLB7 [cytosol] -> Ubiquinone [mitochondrion] + 4 H+ [intermembraneSpace] + 2 Reduced cytochrome c [mitochondrion]. Cytc reductase (No108), encoded by MPPalpha [AT3G16480] and MPPBETA [AT3G02090] and AT3G27240 and AT5G13430 and AT2G01090 and AT5G25450 and AT5G05370 and AT3G52730.
- pmet_cplx3_m [mitochondrion] + 0.00019841 prot_P42792 [cytosol] + 0.00019841 prot_Q42290 [cytosol] + 0.00019841 prot_Q9LXJ2 [cytosol] + 0.00019841 prot_Q9SJV7 [cytosol] + 0.00019841 prot_Q9ZU25 [cytosol] + 0.00019841 prot_Q9FKS5 [cytosol] + 0.00019841 prot_Q94JS0 [cytosol] + 0.00019841 prot_F4JWS8 [cytosol] + 0.00019841 prot_Q9FLB7 [cytosol] -> Ubiquinone [mitochondrion] + 4 H+ [intermembraneSpace] + 2 Reduced cytochrome c [mitochondrion]. Cytc reductase (No109), encoded by AT1G51980 and MPPBETA [AT3G02090] and AT2G07727 and AT5G40810 and AT5G13430 and AT2G01090 and AT5G25450 and AT5G05370 and AT3G52730.
- pmet_cplx3_m [mitochondrion] + 0.00019841 prot_P42792 [cytosol] + 0.00019841 prot_Q42290 [cytosol] + 0.00019841 prot_Q9LXJ2 [cytosol] + 0.00019841 prot_Q9SJV7 [cytosol] + 0.00019841 prot_O04308 [cytosol] + 0.00019841 prot_Q9FKS5 [cytosol] + 0.00019841 prot_Q94JS0 [cytosol] + 0.00019841 prot_F4JWS8 [cytosol] + 0.00019841 prot_Q9FLB7 [cytosol] -> Ubiquinone [mitochondrion] + 4 H+ [intermembraneSpace] + 2 Reduced cytochrome c [mitochondrion]. Cytc reductase (No110), encoded by MPPalpha [AT3G16480] and MPPBETA [AT3G02090] and AT2G07727 and AT5G40810 and AT5G13430 and AT2G01090 and AT5G25450 and AT5G05370 and AT3G52730.
- pmet_cplx3_m [mitochondrion] + 0.00019841 prot_Q42290 [cytosol] + 0.00019841 prot_Q9LXJ2 [cytosol] + 0.00019841 prot_Q9SJV7 [cytosol] + 0.00019841 prot_Q9ZU25 [cytosol] + 0.00019841 prot_Q9FKS5 [cytosol] + 0.00019841 prot_Q94JS0 [cytosol] + 0.00019841 prot_F4JWS8 [cytosol] + 0.00019841 prot_Q9FLB7 [cytosol] -> Ubiquinone [mitochondrion] + 4 H+ [intermembraneSpace] + 2 Reduced cytochrome c [mitochondrion]. Cytc reductase (No111), encoded by AT1G51980 and MPPBETA [AT3G02090] and AT5G40810 and AT5G13430 and AT2G01090 and AT5G25450 and AT5G05370 and AT3G52730.
- pmet_cplx3_m [mitochondrion] + 0.00019841 prot_Q42290 [cytosol] + 0.00019841 prot_Q9LXJ2 [cytosol] + 0.00019841 prot_Q9SJV7 [cytosol] + 0.00019841 prot_O04308 [cytosol] + 0.00019841 prot_Q9FKS5 [cytosol] + 0.00019841 prot_Q94JS0 [cytosol] + 0.00019841 prot_F4JWS8 [cytosol] + 0.00019841 prot_Q9FLB7 [cytosol] -> Ubiquinone [mitochondrion] + 4 H+ [intermembraneSpace] + 2 Reduced cytochrome c [mitochondrion]. Cytc reductase (No112), encoded by MPPalpha [AT3G16480] and MPPBETA [AT3G02090] and AT5G40810 and AT5G13430 and AT2G01090 and AT5G25450 and AT5G05370 and AT3G52730.
- pmet_cplx3_m [mitochondrion] + 0.00019841 prot_P42792 [cytosol] + 0.00019841 prot_Q42290 [cytosol] + 0.00019841 prot_Q9LK29 [cytosol] + 0.00019841 prot_Q9LXJ2 [cytosol] + 0.00019841 prot_Q9LYR2 [cytosol] + 0.00019841 prot_Q9ZU25 [cytosol] + 0.00019841 prot_Q0WWE3 [cytosol] + 0.00019841 prot_F4JWS8 [cytosol] + 0.00019841 prot_Q9FLB7 [cytosol] -> Ubiquinone [mitochondrion] + 4 H+ [intermembraneSpace] + 2 Reduced cytochrome c [mitochondrion]. Cytc reductase (No113), encoded by AT1G51980 and MPPBETA [AT3G02090] and AT2G07727 and AT3G27240 and AT5G13440 and AT1G15120 and AT5G25450 and AT5G05370 and AT3G52730.
- pmet_cplx3_m [mitochondrion] + 0.00019841 prot_P42792 [cytosol] + 0.00019841 prot_Q42290 [cytosol] + 0.00019841 prot_Q9LK29 [cytosol] + 0.00019841 prot_Q9LXJ2 [cytosol] + 0.00019841 prot_Q9LYR2 [cytosol] + 0.00019841 prot_O04308 [cytosol] + 0.00019841 prot_Q0WWE3 [cytosol] + 0.00019841 prot_F4JWS8 [cytosol] + 0.00019841 prot_Q9FLB7 [cytosol] -> Ubiquinone [mitochondrion] + 4 H+ [intermembraneSpace] + 2 Reduced cytochrome c [mitochondrion]. Cytc reductase (No114), encoded by MPPalpha [AT3G16480] and MPPBETA [AT3G02090] and AT2G07727 and AT3G27240 and AT5G13440 and AT1G15120 and AT5G25450 and AT5G05370 and AT3G52730.
- 42.9055 prot_pool -> prot_F4KGQ0 in the cytosol. draw_prot_F4KGQ0, encoded by FBA4 [AT5G03690].
- 52.9544 prot_pool -> in the cytosol. draw_prot_O03042, encoded by rbcL [ArthCp030].
- 66.4535 prot_pool -> in the cytosol. draw_prot_O04130, encoded by PGDH [AT1G17745].
- 54.0529 prot_pool -> prot_O04308 in the cytosol. draw_prot_O04308, encoded by MPPalpha [AT3G16480].
- pmet_cplx3_m [mitochondrion] + 0.00019841 prot_P42792 [cytosol] + 0.00019841 prot_Q42290 [cytosol] + 0.00019841 prot_Q9LK29 [cytosol] + 0.00019841 prot_Q9LXJ2 [cytosol] + 0.00019841 prot_Q9LYR2 [cytosol] + 0.00019841 prot_Q9SJV7 [cytosol] + 0.00019841 prot_Q9SUU5 [cytosol] + 0.00019841 prot_O04308 [cytosol] + 0.00019841 prot_Q9FLB7 [cytosol] -> Ubiquinone [mitochondrion] + 4 H+ [intermembraneSpace] + 2 Reduced cytochrome c [mitochondrion]. Cytc reductase (No66), encoded by MPPalpha [AT3G16480] and MPPBETA [AT3G02090] and AT2G07727 and AT3G27240 and AT5G13440 and AT2G01090 and AT4G32470 and AT5G05370 and AT3G52730.
- pmet_cplx3_m [mitochondrion] + 0.00019841 prot_Q42290 [cytosol] + 0.00019841 prot_Q9LK29 [cytosol] + 0.00019841 prot_Q9LXJ2 [cytosol] + 0.00019841 prot_Q9LYR2 [cytosol] + 0.00019841 prot_Q9SJV7 [cytosol] + 0.00019841 prot_Q9SUU5 [cytosol] + 0.00019841 prot_O04308 [cytosol] + 0.00019841 prot_Q9FLB7 [cytosol] -> Ubiquinone [mitochondrion] + 4 H+ [intermembraneSpace] + 2 Reduced cytochrome c [mitochondrion]. Cytc reductase (No68), encoded by MPPalpha [AT3G16480] and MPPBETA [AT3G02090] and AT3G27240 and AT5G13440 and AT2G01090 and AT4G32470 and AT5G05370 and AT3G52730.
- pmet_cplx3_m [mitochondrion] + 0.00019841 prot_P42792 [cytosol] + 0.00019841 prot_Q42290 [cytosol] + 0.00019841 prot_Q9LXJ2 [cytosol] + 0.00019841 prot_Q9LYR2 [cytosol] + 0.00019841 prot_Q9SJV7 [cytosol] + 0.00019841 prot_Q9SUU5 [cytosol] + 0.00019841 prot_O04308 [cytosol] + 0.00019841 prot_Q9FKS5 [cytosol] + 0.00019841 prot_Q9FLB7 [cytosol] -> Ubiquinone [mitochondrion] + 4 H+ [intermembraneSpace] + 2 Reduced cytochrome c [mitochondrion]. Cytc reductase (No70), encoded by MPPalpha [AT3G16480] and MPPBETA [AT3G02090] and AT2G07727 and AT5G40810 and AT5G13440 and AT2G01090 and AT4G32470 and AT5G05370 and AT3G52730.
- pmet_cplx3_m [mitochondrion] + 0.00019841 prot_Q42290 [cytosol] + 0.00019841 prot_Q9LXJ2 [cytosol] + 0.00019841 prot_Q9LYR2 [cytosol] + 0.00019841 prot_Q9SJV7 [cytosol] + 0.00019841 prot_Q9SUU5 [cytosol] + 0.00019841 prot_O04308 [cytosol] + 0.00019841 prot_Q9FKS5 [cytosol] + 0.00019841 prot_Q9FLB7 [cytosol] -> Ubiquinone [mitochondrion] + 4 H+ [intermembraneSpace] + 2 Reduced cytochrome c [mitochondrion]. Cytc reductase (No72), encoded by MPPalpha [AT3G16480] and MPPBETA [AT3G02090] and AT5G40810 and AT5G13440 and AT2G01090 and AT4G32470 and AT5G05370 and AT3G52730.
- pmet_cplx3_m [mitochondrion] + 0.00019841 prot_P42792 [cytosol] + 0.00019841 prot_Q42290 [cytosol] + 0.00019841 prot_Q9LK29 [cytosol] + 0.00019841 prot_Q9LXJ2 [cytosol] + 0.00019841 prot_Q9SJV7 [cytosol] + 0.00019841 prot_Q9SUU5 [cytosol] + 0.00019841 prot_O04308 [cytosol] + 0.00019841 prot_Q94JS0 [cytosol] + 0.00019841 prot_Q9FLB7 [cytosol] -> Ubiquinone [mitochondrion] + 4 H+ [intermembraneSpace] + 2 Reduced cytochrome c [mitochondrion]. Cytc reductase (No74), encoded by MPPalpha [AT3G16480] and MPPBETA [AT3G02090] and AT2G07727 and AT3G27240 and AT5G13430 and AT2G01090 and AT4G32470 and AT5G05370 and AT3G52730.
- pmet_cplx3_m [mitochondrion] + 0.00019841 prot_Q42290 [cytosol] + 0.00019841 prot_Q9LK29 [cytosol] + 0.00019841 prot_Q9LXJ2 [cytosol] + 0.00019841 prot_Q9SJV7 [cytosol] + 0.00019841 prot_Q9SUU5 [cytosol] + 0.00019841 prot_O04308 [cytosol] + 0.00019841 prot_Q94JS0 [cytosol] + 0.00019841 prot_Q9FLB7 [cytosol] -> Ubiquinone [mitochondrion] + 4 H+ [intermembraneSpace] + 2 Reduced cytochrome c [mitochondrion]. Cytc reductase (No76), encoded by MPPalpha [AT3G16480] and MPPBETA [AT3G02090] and AT3G27240 and AT5G13430 and AT2G01090 and AT4G32470 and AT5G05370 and AT3G52730.
- pmet_cplx3_m [mitochondrion] + 0.00019841 prot_P42792 [cytosol] + 0.00019841 prot_Q42290 [cytosol] + 0.00019841 prot_Q9LXJ2 [cytosol] + 0.00019841 prot_Q9SJV7 [cytosol] + 0.00019841 prot_Q9SUU5 [cytosol] + 0.00019841 prot_O04308 [cytosol] + 0.00019841 prot_Q9FKS5 [cytosol] + 0.00019841 prot_Q94JS0 [cytosol] + 0.00019841 prot_Q9FLB7 [cytosol] -> Ubiquinone [mitochondrion] + 4 H+ [intermembraneSpace] + 2 Reduced cytochrome c [mitochondrion]. Cytc reductase (No78), encoded by MPPalpha [AT3G16480] and MPPBETA [AT3G02090] and AT2G07727 and AT5G40810 and AT5G13430 and AT2G01090 and AT4G32470 and AT5G05370 and AT3G52730.
- pmet_cplx3_m [mitochondrion] + 0.00019841 prot_Q42290 [cytosol] + 0.00019841 prot_Q9LXJ2 [cytosol] + 0.00019841 prot_Q9SJV7 [cytosol] + 0.00019841 prot_Q9SUU5 [cytosol] + 0.00019841 prot_O04308 [cytosol] + 0.00019841 prot_Q9FKS5 [cytosol] + 0.00019841 prot_Q94JS0 [cytosol] + 0.00019841 prot_Q9FLB7 [cytosol] -> Ubiquinone [mitochondrion] + 4 H+ [intermembraneSpace] + 2 Reduced cytochrome c [mitochondrion]. Cytc reductase (No80), encoded by MPPalpha [AT3G16480] and MPPBETA [AT3G02090] and AT5G40810 and AT5G13430 and AT2G01090 and AT4G32470 and AT5G05370 and AT3G52730.
- pmet_cplx3_m [mitochondrion] + 0.00019841 prot_P42792 [cytosol] + 0.00019841 prot_Q42290 [cytosol] + 0.00019841 prot_Q9LK29 [cytosol] + 0.00019841 prot_Q9LXJ2 [cytosol] + 0.00019841 prot_Q9LYR2 [cytosol] + 0.00019841 prot_Q9SUU5 [cytosol] + 0.00019841 prot_O04308 [cytosol] + 0.00019841 prot_Q0WWE3 [cytosol] + 0.00019841 prot_Q9FLB7 [cytosol] -> Ubiquinone [mitochondrion] + 4 H+ [intermembraneSpace] + 2 Reduced cytochrome c [mitochondrion]. Cytc reductase (No82), encoded by MPPalpha [AT3G16480] and MPPBETA [AT3G02090] and AT2G07727 and AT3G27240 and AT5G13440 and AT1G15120 and AT4G32470 and AT5G05370 and AT3G52730.
- pmet_cplx3_m [mitochondrion] + 0.00019841 prot_Q42290 [cytosol] + 0.00019841 prot_Q9LK29 [cytosol] + 0.00019841 prot_Q9LXJ2 [cytosol] + 0.00019841 prot_Q9LYR2 [cytosol] + 0.00019841 prot_Q9SUU5 [cytosol] + 0.00019841 prot_O04308 [cytosol] + 0.00019841 prot_Q0WWE3 [cytosol] + 0.00019841 prot_Q9FLB7 [cytosol] -> Ubiquinone [mitochondrion] + 4 H+ [intermembraneSpace] + 2 Reduced cytochrome c [mitochondrion]. Cytc reductase (No84), encoded by MPPalpha [AT3G16480] and MPPBETA [AT3G02090] and AT3G27240 and AT5G13440 and AT1G15120 and AT4G32470 and AT5G05370 and AT3G52730.
- pmet_cplx3_m [mitochondrion] + 0.00019841 prot_P42792 [cytosol] + 0.00019841 prot_Q42290 [cytosol] + 0.00019841 prot_Q9LXJ2 [cytosol] + 0.00019841 prot_Q9LYR2 [cytosol] + 0.00019841 prot_Q9SUU5 [cytosol] + 0.00019841 prot_O04308 [cytosol] + 0.00019841 prot_Q9FKS5 [cytosol] + 0.00019841 prot_Q0WWE3 [cytosol] + 0.00019841 prot_Q9FLB7 [cytosol] -> Ubiquinone [mitochondrion] + 4 H+ [intermembraneSpace] + 2 Reduced cytochrome c [mitochondrion]. Cytc reductase (No86), encoded by MPPalpha [AT3G16480] and MPPBETA [AT3G02090] and AT2G07727 and AT5G40810 and AT5G13440 and AT1G15120 and AT4G32470 and AT5G05370 and AT3G52730.
- pmet_cplx3_m [mitochondrion] + 0.00019841 prot_Q42290 [cytosol] + 0.00019841 prot_Q9LXJ2 [cytosol] + 0.00019841 prot_Q9LYR2 [cytosol] + 0.00019841 prot_Q9SUU5 [cytosol] + 0.00019841 prot_O04308 [cytosol] + 0.00019841 prot_Q9FKS5 [cytosol] + 0.00019841 prot_Q0WWE3 [cytosol] + 0.00019841 prot_Q9FLB7 [cytosol] -> Ubiquinone [mitochondrion] + 4 H+ [intermembraneSpace] + 2 Reduced cytochrome c [mitochondrion]. Cytc reductase (No88), encoded by MPPalpha [AT3G16480] and MPPBETA [AT3G02090] and AT5G40810 and AT5G13440 and AT1G15120 and AT4G32470 and AT5G05370 and AT3G52730.
- pmet_cplx3_m [mitochondrion] + 0.00019841 prot_P42792 [cytosol] + 0.00019841 prot_Q42290 [cytosol] + 0.00019841 prot_Q9LK29 [cytosol] + 0.00019841 prot_Q9LXJ2 [cytosol] + 0.00019841 prot_Q9SUU5 [cytosol] + 0.00019841 prot_O04308 [cytosol] + 0.00019841 prot_Q94JS0 [cytosol] + 0.00019841 prot_Q0WWE3 [cytosol] + 0.00019841 prot_Q9FLB7 [cytosol] -> Ubiquinone [mitochondrion] + 4 H+ [intermembraneSpace] + 2 Reduced cytochrome c [mitochondrion]. Cytc reductase (No90), encoded by MPPalpha [AT3G16480] and MPPBETA [AT3G02090] and AT2G07727 and AT3G27240 and AT5G13430 and AT1G15120 and AT4G32470 and AT5G05370 and AT3G52730.
- pmet_cplx3_m [mitochondrion] + 0.00019841 prot_Q42290 [cytosol] + 0.00019841 prot_Q9LK29 [cytosol] + 0.00019841 prot_Q9LXJ2 [cytosol] + 0.00019841 prot_Q9SUU5 [cytosol] + 0.00019841 prot_O04308 [cytosol] + 0.00019841 prot_Q94JS0 [cytosol] + 0.00019841 prot_Q0WWE3 [cytosol] + 0.00019841 prot_Q9FLB7 [cytosol] -> Ubiquinone [mitochondrion] + 4 H+ [intermembraneSpace] + 2 Reduced cytochrome c [mitochondrion]. Cytc reductase (No92), encoded by MPPalpha [AT3G16480] and MPPBETA [AT3G02090] and AT3G27240 and AT5G13430 and AT1G15120 and AT4G32470 and AT5G05370 and AT3G52730.
- pmet_cplx3_m [mitochondrion] + 0.00019841 prot_P42792 [cytosol] + 0.00019841 prot_Q42290 [cytosol] + 0.00019841 prot_Q9LXJ2 [cytosol] + 0.00019841 prot_Q9SUU5 [cytosol] + 0.00019841 prot_O04308 [cytosol] + 0.00019841 prot_Q9FKS5 [cytosol] + 0.00019841 prot_Q94JS0 [cytosol] + 0.00019841 prot_Q0WWE3 [cytosol] + 0.00019841 prot_Q9FLB7 [cytosol] -> Ubiquinone [mitochondrion] + 4 H+ [intermembraneSpace] + 2 Reduced cytochrome c [mitochondrion]. Cytc reductase (No94), encoded by MPPalpha [AT3G16480] and MPPBETA [AT3G02090] and AT2G07727 and AT5G40810 and AT5G13430 and AT1G15120 and AT4G32470 and AT5G05370 and AT3G52730.
- pmet_cplx3_m [mitochondrion] + 0.00019841 prot_Q42290 [cytosol] + 0.00019841 prot_Q9LXJ2 [cytosol] + 0.00019841 prot_Q9SUU5 [cytosol] + 0.00019841 prot_O04308 [cytosol] + 0.00019841 prot_Q9FKS5 [cytosol] + 0.00019841 prot_Q94JS0 [cytosol] + 0.00019841 prot_Q0WWE3 [cytosol] + 0.00019841 prot_Q9FLB7 [cytosol] -> Ubiquinone [mitochondrion] + 4 H+ [intermembraneSpace] + 2 Reduced cytochrome c [mitochondrion]. Cytc reductase (No96), encoded by MPPalpha [AT3G16480] and MPPBETA [AT3G02090] and AT5G40810 and AT5G13430 and AT1G15120 and AT4G32470 and AT5G05370 and AT3G52730.
- pmet_cplx3_m [mitochondrion] + 0.00019841 prot_Q42290 [cytosol] + 0.00019841 prot_Q9LK29 [cytosol] + 0.00019841 prot_Q9LXJ2 [cytosol] + 0.00019841 prot_Q9LYR2 [cytosol] + 0.00019841 prot_O04308 [cytosol] + 0.00019841 prot_Q0WWE3 [cytosol] + 0.00019841 prot_F4JWS8 [cytosol] + 0.00019841 prot_Q9FLB7 [cytosol] -> Ubiquinone [mitochondrion] + 4 H+ [intermembraneSpace] + 2 Reduced cytochrome c [mitochondrion]. Cytc reductase (No116), encoded by MPPalpha [AT3G16480] and MPPBETA [AT3G02090] and AT3G27240 and AT5G13440 and AT1G15120 and AT5G25450 and AT5G05370 and AT3G52730.
- pmet_cplx3_m [mitochondrion] + 0.00019841 prot_P42792 [cytosol] + 0.00019841 prot_Q42290 [cytosol] + 0.00019841 prot_Q9LXJ2 [cytosol] + 0.00019841 prot_Q9LYR2 [cytosol] + 0.00019841 prot_O04308 [cytosol] + 0.00019841 prot_Q9FKS5 [cytosol] + 0.00019841 prot_Q0WWE3 [cytosol] + 0.00019841 prot_F4JWS8 [cytosol] + 0.00019841 prot_Q9FLB7 [cytosol] -> Ubiquinone [mitochondrion] + 4 H+ [intermembraneSpace] + 2 Reduced cytochrome c [mitochondrion]. Cytc reductase (No118), encoded by MPPalpha [AT3G16480] and MPPBETA [AT3G02090] and AT2G07727 and AT5G40810 and AT5G13440 and AT1G15120 and AT5G25450 and AT5G05370 and AT3G52730.
- pmet_cplx3_m [mitochondrion] + 0.00019841 prot_Q42290 [cytosol] + 0.00019841 prot_Q9LXJ2 [cytosol] + 0.00019841 prot_Q9LYR2 [cytosol] + 0.00019841 prot_O04308 [cytosol] + 0.00019841 prot_Q9FKS5 [cytosol] + 0.00019841 prot_Q0WWE3 [cytosol] + 0.00019841 prot_F4JWS8 [cytosol] + 0.00019841 prot_Q9FLB7 [cytosol] -> Ubiquinone [mitochondrion] + 4 H+ [intermembraneSpace] + 2 Reduced cytochrome c [mitochondrion]. Cytc reductase (No120), encoded by MPPalpha [AT3G16480] and MPPBETA [AT3G02090] and AT5G40810 and AT5G13440 and AT1G15120 and AT5G25450 and AT5G05370 and AT3G52730.
- pmet_cplx3_m [mitochondrion] + 0.00019841 prot_P42792 [cytosol] + 0.00019841 prot_Q42290 [cytosol] + 0.00019841 prot_Q9LK29 [cytosol] + 0.00019841 prot_Q9LXJ2 [cytosol] + 0.00019841 prot_O04308 [cytosol] + 0.00019841 prot_Q94JS0 [cytosol] + 0.00019841 prot_Q0WWE3 [cytosol] + 0.00019841 prot_F4JWS8 [cytosol] + 0.00019841 prot_Q9FLB7 [cytosol] -> Ubiquinone [mitochondrion] + 4 H+ [intermembraneSpace] + 2 Reduced cytochrome c [mitochondrion]. Cytc reductase (No122), encoded by MPPalpha [AT3G16480] and MPPBETA [AT3G02090] and AT2G07727 and AT3G27240 and AT5G13430 and AT1G15120 and AT5G25450 and AT5G05370 and AT3G52730.
- pmet_cplx3_m [mitochondrion] + 0.00019841 prot_Q42290 [cytosol] + 0.00019841 prot_Q9LK29 [cytosol] + 0.00019841 prot_Q9LXJ2 [cytosol] + 0.00019841 prot_O04308 [cytosol] + 0.00019841 prot_Q94JS0 [cytosol] + 0.00019841 prot_Q0WWE3 [cytosol] + 0.00019841 prot_F4JWS8 [cytosol] + 0.00019841 prot_Q9FLB7 [cytosol] -> Ubiquinone [mitochondrion] + 4 H+ [intermembraneSpace] + 2 Reduced cytochrome c [mitochondrion]. Cytc reductase (No124), encoded by MPPalpha [AT3G16480] and MPPBETA [AT3G02090] and AT3G27240 and AT5G13430 and AT1G15120 and AT5G25450 and AT5G05370 and AT3G52730.
- pmet_cplx3_m [mitochondrion] + 0.00019841 prot_P42792 [cytosol] + 0.00019841 prot_Q42290 [cytosol] + 0.00019841 prot_Q9LXJ2 [cytosol] + 0.00019841 prot_O04308 [cytosol] + 0.00019841 prot_Q9FKS5 [cytosol] + 0.00019841 prot_Q94JS0 [cytosol] + 0.00019841 prot_Q0WWE3 [cytosol] + 0.00019841 prot_F4JWS8 [cytosol] + 0.00019841 prot_Q9FLB7 [cytosol] -> Ubiquinone [mitochondrion] + 4 H+ [intermembraneSpace] + 2 Reduced cytochrome c [mitochondrion]. Cytc reductase (No126), encoded by MPPalpha [AT3G16480] and MPPBETA [AT3G02090] and AT2G07727 and AT5G40810 and AT5G13430 and AT1G15120 and AT5G25450 and AT5G05370 and AT3G52730.
- pmet_cplx3_m [mitochondrion] + 0.00019841 prot_Q42290 [cytosol] + 0.00019841 prot_Q9LXJ2 [cytosol] + 0.00019841 prot_O04308 [cytosol] + 0.00019841 prot_Q9FKS5 [cytosol] + 0.00019841 prot_Q94JS0 [cytosol] + 0.00019841 prot_Q0WWE3 [cytosol] + 0.00019841 prot_F4JWS8 [cytosol] + 0.00019841 prot_Q9FLB7 [cytosol] -> Ubiquinone [mitochondrion] + 4 H+ [intermembraneSpace] + 2 Reduced cytochrome c [mitochondrion]. Cytc reductase (No128), encoded by MPPalpha [AT3G16480] and MPPBETA [AT3G02090] and AT5G40810 and AT5G13430 and AT1G15120 and AT5G25450 and AT5G05370 and AT3G52730.
- 60.5789 prot_pool -> prot_O04499 in the cytosol. draw_prot_O04499, encoded by iPGAM1 [AT1G09780].
- 32.6973 prot_pool -> prot_O04846 in the cytosol. draw_prot_O04846, encoded by ACA1 [AT3G52720].
- 41.9492 prot_pool -> in the cytosol. draw_prot_O04904, encoded by PYR4 [AT4G22930].
- 22.4813 prot_pool -> prot_O04905 in the cytosol. draw_prot_O04905, encoded by PYR6 [AT5G26667].
- Adenosine triphosphate + H+ + Uridine 5-phosphate + 3.6358e-05 prot_O04905 -> Adenosine diphosphate + Uridine diphosphate in the cytosol. UMP/CMP kinase (No1), encoded by PYR6 [AT5G26667].
- 58.3866 prot_pool -> in the cytosol. draw_prot_O04983, encoded by CAC2 [AT5G35360].
- 37.8161 prot_pool -> prot_O22048 in the cytosol. draw_prot_O22048, encoded by AOX1C [AT3G27620].
- 40.0863 prot_pool -> prot_O22049 in the cytosol. draw_prot_O22049, encoded by AOX2 [AT5G64210].
- 57.9489 prot_pool -> prot_O22229 in the cytosol. draw_prot_O22229, encoded by NTRC [AT2G41680].
- 45.9245 prot_pool -> in the cytosol. draw_prot_O22241, encoded by ADT4 [AT3G44720].
- 43.1603 prot_pool -> prot_O22682 in the cytosol. draw_prot_O22682, encoded by CS26 [AT3G03630].
- 46.7592 prot_pool -> prot_O22718 in the cytosol. draw_prot_O22718, encoded by ACLA-2 [AT1G60810].
- 29.5788 prot_pool -> in the cytosol. draw_prot_O22765, encoded by AT4G02610.
- 28.3883 prot_pool -> prot_O22769 in the cytosol. draw_prot_O22769, encoded by AT4G02580.
- 7.0701 prot_pool -> prot_O22912 in the cytosol. draw_prot_O22912, encoded by AT2G47380.
- 51.7174 prot_pool -> prot_O23254 in the cytosol. draw_prot_O23254, encoded by SHM4 [AT4G13930].
- 53.378 prot_pool -> prot_O23255 in the cytosol. draw_prot_O23255, encoded by HOG1 [AT4G13940].
- 52.0294 prot_pool -> in the cytosol. draw_prot_O23324, encoded by APS3 [AT4G14680].
- 29.424 prot_pool -> in the cytosol. draw_prot_O23346, encoded by HISN5B [AT4G14910].
- 105.137 prot_pool -> in the cytosol. draw_prot_O23404, encoded by PPDK [AT4G15530].
- 61.3524 prot_pool -> in the cytosol. draw_prot_O23553, encoded by CT-BMY [AT4G17090].
- 59.6041 prot_pool -> in the cytosol. draw_prot_O23653, encoded by CARAB-AK-LYS [AT5G14060].
- 37.4319 prot_pool -> prot_O23913 in the cytosol. draw_prot_O23913, encoded by AOX1B [AT3G22360].
- 122.236 prot_pool -> prot_O48946 in the cytosol. draw_prot_O48946, encoded by CESA1 [AT4G32410].
- 122.068 prot_pool -> prot_O48947 in the cytosol. draw_prot_O48947, encoded by CESA2 [AT4G39350].
- 63.1699 prot_pool -> prot_O49299 in the cytosol. draw_prot_O49299, encoded by PGM3 [AT1G23190].
- 19.4647 prot_pool -> in the cytosol. draw_prot_O49347, encoded by PSBY [AT1G67740].
- 63.3244 prot_pool -> in the cytosol. draw_prot_O49485, encoded by EDA9 [AT4G34200].
- 40.4814 prot_pool -> prot_O49506 in the cytosol. draw_prot_O49506, encoded by GOX3 [AT4G18360].
- 84.3558 prot_pool -> prot_O50008 in the cytosol. draw_prot_O50008, encoded by ATMS1 [AT5G17920].
- 41.0017 prot_pool -> in the cytosol. draw_prot_O50039, encoded by OTC [AT1G75330].